Organism: Bos taurus
Category: Metabolic
Propagated by homology from PW024729

Description
A triglyceride (TG, triacylglycerol, TAG, or triacylglyceride) is an ester derived from glycerol and three fatty acids. Triglycerides are the main constituents of body fat in humans and other animals, as well as vegetable fat. They are also present in the blood to enable the bidirectional transference of adipose fat and blood glucose from the liver, and are a major component of human skin oils. (Wikipedia) De novo biosynthesis of triglycerides is also known as the phosphatidic acid pathway, and it is mainly associated with the liver and adipose tissue. All membrane-localized enzymes are coloured dark green in the image. First, dihydroxyacetone phosphate (or glycerone phosphate) from glycolysis is used by the cytosolic enzyme glycerol-3-phosphate dehydrogenase [NAD(+)] to synthesize sn-glycerol 3-phosphate. Second, the mitochondrial outer membrane enzyme glycerol-3-phosphate acyltransferase esterifies an acyl-group to the sn-1 position of sn-glycerol 3-phosphate to form 1-acyl-sn-glycerol 3-phosphate (lysophosphatidic acid or LPA). The next three steps are localized to the endoplasmic reticulum membrane. The enzyme 1-acyl-sn-glycerol-3-phosphate acyltransferase converts LPA into phosphatidic acid (1,2-diacyl-sn-glycerol 3-phosphate) by esterifying an acyl-group to the sn-2 position of the glycerol backbone. Next, magnesium-dependent phosphatidate phosphatase catalyzes the conversion of phosphatidic acid into diacylglycerol. Last, the enzyme diacylglycerol O-acyltransferase synthesizes triacylglycerol from diacylglycerol and a fatty acyl-CoA.

Proteins
Glycerol-3-phosphate dehydrogenase [NAD(+)], cytoplasmic (GPD1, Q5EA88)

Metabolites
Coenzyme A; DG(24:1(15Z)/22:0/0:0); Dihydroxyacetone phosphate; Docosahexaenoyl-CoA; Docosanoyl-CoA; Glycerol 3-phosphate; Hydrogen Ion; LysoPA(24:1(15Z)/0:0); NAD; NADH; Nervonoyl-CoA; PA(24:1(15Z)/22:0); Phosphate; TG(24:1(15Z)/22:0/22:6(4Z,7Z,10Z,13Z,16Z,19Z)); Water

Reactions among these elements
1. Dihydroxyacetone phosphate + NADH => Glycerol 3-phosphate + NAD; enzyme: Glycerol-3-phosphate dehydrogenase [NAD(+)], cytoplasmic (GPD1)
2. Nervonoyl-CoA + Glycerol 3-phosphate => Coenzyme A + LysoPA(24:1(15Z)/0:0); enzyme: Glycerol-3-phosphate acyltransferase (GNPAT)
3. LysoPA(24:1(15Z)/0:0) + Docosanoyl-CoA => Coenzyme A + PA(24:1(15Z)/22:0); enzyme: 1-Acyl-sn-glycerol-3-phosphate acyltransferase
4. PA(24:1(15Z)/22:0) + Water => DG(24:1(15Z)/22:0/0:0) + Phosphate; enzyme: Phosphatidate phosphatase
5. DG(24:1(15Z)/22:0/0:0) + Docosahexaenoyl-CoA => TG(24:1(15Z)/22:0/22:6(4Z,7Z,10Z,13Z,16Z,19Z)) + Coenzyme A; enzyme: Diacylglycerol O-acyltransferase

Pathway: De Novo Triacylglycerol Biosynthesis TG(24:1(15Z)/22:0/22:6(4Z,7Z,10Z,13Z,16Z,19Z)) (PW158025)